One subsystem of Lactobacillus sp. UMNPBX17 (Tjmoutinho/Lactobacillus), a genome-scale metabolic model of Lactobacillus sp. UMNPBX17: 5 reactions and 2 genes.
The model file names no subsystems; reactions are grouped by the subsystem or pathway that their identifiers have in BiGG, VMH, KEGG or MetaCyc, so a group may be only a fragment of its pathway.

reaction | equation | compartment | EC | gene rule | PMID
5-Hydroxykynurenamine decarboxy-lyase | CO2 + 5-Hydroxykynurenamine <-> H+ + 5-Hydroxykynurenine | cytosol | 4.1.1.28 | 2042030_._3_._peg_._1108 | -
L-Tryptophan decarboxy-lyase | L-Tryptophan + H+ -> CO2 + Tryptamine | cytosol | 4.1.1.105, 4.1.1.28 | 2042030_._3_._peg_._1108 | -
rxn03366 | H2O + NADP + 5-(2'-Formylethyl)-4,6-dihydroxypicolinate <-> NADPH + 2 H+ + 5-(2'-Carboxyethyl)-4,6-dihydroxypicolinate | cytosol | 1.2.1.- | 2042030_._3_._peg_._778 | -
rxn03365 | H2O + NAD + 5-(2'-Formylethyl)-4,6-dihydroxypicolinate <-> NADH + 2 H+ + 5-(2'-Carboxyethyl)-4,6-dihydroxypicolinate | cytosol | 1.2.1.- | 2042030_._3_._peg_._778 | -
5-Hydroxy-L-tryptophan decarboxy-lyase | H+ + 5-Hydroxy-L-tryptophan <-> CO2 + Serotonin | cytosol | 4.1.1.28 | 2042030_._3_._peg_._1108 | -

Subsystem: Tryptophan metabolism